Cyanoamino acid metabolism in Nocardia veterana NBRC 100344
Subsystem of 1206743.4 (emmamglass/ProbioticsAndWomensHealth), a genome-scale metabolic model of Nocardia veterana NBRC 100344. It holds 3 reactions and 7 genes.
The model file names no subsystems; reactions are grouped by the subsystem or pathway that their identifiers have in BiGG, VMH, KEGG or MetaCyc, so a group may be only a fragment of its pathway.
The model names genes by KEGG entries, such as nno:NONO_c47140. These are probably homologs, not this organism's own genes.

reaction | equation | compartment | EC | gene rule | PMID
(R)-Prunasin beta-D-glucohydrolase | H2O + (R)-Prunasin <-> Mandelonitrile + ALPHA-D-GLUCOSE | cytosol | 3.2.1.118 | nno:NONO_c47140 or nno:NONO_c40540 or mfol:DXT68_14260 or nno:NONO_c29350 or nno:NONO_c40480 | -
amygdalin beta-glucosidase | (R)-Prunasin + ALPHA-D-GLUCOSE <-> (R)-Amygdalin + H2O | cytosol | 3.2.1.117 | nno:NONO_c47140 or nno:NONO_c40540 or mfol:DXT68_14260 or nno:NONO_c29350 or nno:NONO_c40480 | -
(5-Glutamyl)-peptide:amino-acid 5-glutamyltransferase | L-3-Cyanoalanine + L-Glutamate <-> gamma-Glutamyl-beta-cyanoalanine + H2O | cytosol | 2.3.2.2 | nno:NONO_c44950 or amd:AMED_0106 | -

Genes: nno:NONO_c47140, nno:NONO_c40540, mfol:DXT68_14260, nno:NONO_c29350, nno:NONO_c40480, nno:NONO_c44950, amd:AMED_0106